AOryzifermentans (Anna-cell/mimeco): L-lysine biosynthesis IV
Organism: an organism or community that the file does not name
7 reactions and 5 genes.

1. acetyl-CoA:2-oxoglutarate C-acetyltransferase (thioester-hydrolysing, carboxymethyl forming), EC 2.3.3.14, 4.1.3.21
   H+ + CoA + Homocitrate ⇌ H2O + 2-Oxoglutarate + Acetyl-CoA  (cytosol)

2. N6-(L-1,3-Dicarboxypropyl)-L-lysine:NAD+ oxidoreductase (L-lysine-forming), EC 1.5.1.7
   H2O + NAD + Saccharopine ⇌ H+ + NADH + 2-Oxoglutarate + L-Lysine  (cytosol)
   Genes: WP_089178913.1

3. L-2-Aminoadipate:2-oxoglutarate aminotransferase, EC 2.6.1.39
   2-Oxoglutarate + L-2-Aminoadipate ⇌ L-Glutamate + 2-Oxoadipate  (cytosol)
   Genes: WP_089179365.1 or WP_089179366.1

4. Isocitrate:NAD+ oxidoreductase (decarboxylating), EC 1.1.1.87, 1.1.1.286
   NAD + Isocitrate → CO2 + NADH + 2-Oxoglutarate  (cytosol)
   Genes: WP_006115123.1 or WP_006116499.1

5. (1R,2S)-1-hydroxybutane-1,2,4-tricarboxylate:NAD+ oxidoreductase (decarboxylating), EC 1.1.1.87, 1.1.1.286
   NAD + Homoisocitrate → CO2 + NADH + 2-Oxoadipate  (cytosol)
   Genes: WP_006115123.1 or WP_006116499.1

6. Isocitrate:NAD+ oxidoreductase (decarboxylating), EC 1.1.1.87, 1.1.1.286
   NAD + D-threo-Isocitric acid → CO2 + NADH + 2-Oxoglutarate  (cytosol)
   Genes: WP_006115123.1 or WP_006116499.1

7. Isocitrate:NAD+ oxidoreductase (decarboxylating), EC 1.1.1.87, 1.1.1.286
   NAD + D-erythro-Isocitric acid → CO2 + NADH + 2-Oxoglutarate  (cytosol)
   Genes: WP_006115123.1 or WP_006116499.1

Genes: WP_006115123.1, WP_006116499.1, WP_089178913.1, WP_089179365.1, WP_089179366.1